Organism: Bos taurus
Category: Metabolic

## Reactions and transport
1. NADH + Dihydroxyacetone phosphate + Hydrogen Ion => NAD + Glycerol 3-phosphate; enzyme: Glycerol-3-phosphate dehydrogenase [NAD(+)], cytoplasmic (GPD1)
2. Meadoyl-CoA + Glycerol 3-phosphate => Coenzyme A + LPA(20:3(5Z,8Z,11Z)/0:0); enzyme: Dihydroxyacetone phosphate acyltransferase (GNPAT)
3. Transport: LPA(20:3(5Z,8Z,11Z)/0:0) [Mitochondrial Outer Membrane] => LPA(20:3(5Z,8Z,11Z)/0:0) [Endoplasmic Reticulum Membrane]
4. LPA(20:3(5Z,8Z,11Z)/0:0) + Eicosatetraenoyl-CoA => Coenzyme A + PA(20:3(5Z,8Z,11Z)/20:4(8Z,11Z,14Z,17Z)); enzyme: 1-acyl-sn-glycerol-3-phosphate acyltransferase alpha (AGPAT1)
5. Water + PA(20:3(5Z,8Z,11Z)/20:4(8Z,11Z,14Z,17Z)) => DG(20:3(5Z,8Z,11Z)/20:4(8Z,11Z,14Z,17Z)/0:0) + Phosphate; enzyme: Lipin 1 (LPIN1)
6. Docosanoyl-CoA + DG(20:3(5Z,8Z,11Z)/20:4(8Z,11Z,14Z,17Z)/0:0) => Coenzyme A + TG(20:3(5Z,8Z,11Z)/20:4(8Z,11Z,14Z,17Z)/22:0); enzyme: Diacylglycerol O-acyltransferase 1 (DGAT1)

## Linked pathways
Glycolysis via Dihydroxyacetone phosphate

## Proteins
Glycerol-3-phosphate dehydrogenase [NAD(+)], cytoplasmic (GPD1, Q5EA88); Dihydroxyacetone phosphate acyltransferase (GNPAT, A4IF87); Lipin 1 (LPIN1, E1BPE8); Diacylglycerol O-acyltransferase 1 (DGAT1, Q8MK44); 1-acyl-sn-glycerol-3-phosphate acyltransferase alpha (AGPAT1, Q95JH2)

## Metabolites
Coenzyme A; DG(20:3(5Z,8Z,11Z)/20:4(8Z,11Z,14Z,17Z)/0:0); Dihydroxyacetone phosphate; Docosanoyl-CoA; Eicosatetraenoyl-CoA; Glycerol 3-phosphate; Hydrogen Ion; LPA(20:3(5Z,8Z,11Z)/0:0); Meadoyl-CoA; NAD; NADH; PA(20:3(5Z,8Z,11Z)/20:4(8Z,11Z,14Z,17Z)); Phosphate; TG(20:3(5Z,8Z,11Z)/20:4(8Z,11Z,14Z,17Z)/22:0); Water

## Description
A triglyceride (TG, triacylglycerol, TAG, or triacylglyceride) is an ester derived from glycerol and three fatty acids. Triglycerides are the main constituents of body fat in humans and other animals, as well as vegetable fat. They are also present in the blood to enable the bidirectional transference of adipose fat and blood glucose from the liver, and are a major component of human skin oils (Wikipedia). De novo biosynthesis of triglycerides is also known as the phosphatidic acid pathway, and it is mainly associated with the liver and adipose tissue. All membrane-localized enzymes are coloured dark green in the image. First, dihydroxyacetone phosphate (or glycerone phosphate) from glycolysis is used by the cytosolic enzyme glycerol-3-phosphate dehydrogenase [NAD(+)] to synthesize sn-glycerol 3-phosphate. Second, the mitochondrial outer membrane enzyme glycerol-3-phosphate acyltransferase esterifies an acyl-group to the sn-1 position of sn-glycerol 3-phosphate to form 1-acyl-sn-glycerol 3-phosphate (lysophosphatidic acid or LPA). The next three steps are localized to the endoplasmic reticulum membrane. The enzyme 1-acyl-sn-glycerol-3-phosphate acyltransferase converts LPA into phosphatidic acid (1,2-diacyl-sn-glycerol 3-phosphate) by esterifying an acyl-group to the sn-2 position of the glycerol backbone. Next, magnesium-dependent phosphatidate phosphatase catalyzes the conversion of phosphatidic acid into diacylglycerol. Last, the enzyme diacylglycerol O-acyltransferase synthesizes triacylglycerol from diacylglycerol and a fatty acyl-CoA.

Pathway: De Novo Triacylglycerol Biosynthesis TG(20:3(5Z,8Z,11Z)/20:4(8Z,11Z,14Z,17Z)/22:0) (SMP0076632, PW077648)